One subsystem of KBase model GCF_000007725.1, a genome-scale metabolic model of Buchnera aphidicola str. Bp (Baizongia pistaciae): 8 reactions and 4 genes.
The model file names no subsystems; reactions are grouped by the subsystem or pathway that their identifiers have in BiGG, VMH, KEGG or MetaCyc, so a group may be only a fragment of its pathway.

- NADP + 5-Methyltetrahydrofolate <=> NADPH + H+ + 5-10-Methylenetetrahydrofolate in the cytosol. 5-methyltetrahydrofolate:NADP+ oxidoreductase (EC 1.5.1.20), encoded by BBP_RS00240.
- NADP + 5-10-Methylenetetrahydrofolate <=> NADPH + 5-10-Methenyltetrahydrofolate in the cytosol. 5,10-methylenetetrahydrofolate:NADP+ oxidoreductase (EC 1.5.1.5), encoded by BBP_RS02160.
- H2O + 5-10-Methenyltetrahydrofolate <=> H+ + 10-Formyltetrahydrofolate in the cytosol. 5,10-Methenyltetrahydrofolate 5-hydrolase(decyclizing) (EC 3.5.4.9), encoded by BBP_RS02160.
- NAD + 5-Methyltetrahydrofolate <=> NADH + H+ + 5-10-Methylenetetrahydrofolate in the cytosol. 5-methyltetrahydrofolate:NAD+ oxidoreductase (EC 1.5.1.20), encoded by BBP_RS00240.
- ATP + 5-Formyltetrahydrofolate => ADP + Phosphate + 5-10-Methenyltetrahydrofolate in the cytosol. 5-Formyltetrahydrofolate cyclo-ligase (ADP-forming) (EC 6.3.3.2), encoded by BBP_RS01850.
- NADP + Tetrahydrofolate <=> NADPH + H+ + Dihydrofolate in the cytosol. 5,6,7,8-Tetrahydrofolate:NADP+ oxidoreductase (EC 1.5.1.3), encoded by BBP_RS00680.
- NADP + Dihydrofolate <=> NADPH + H+ + Folate in the cytosol. Dihydrofolate:NADP+ oxidoreductase (EC 1.5.1.3), encoded by BBP_RS00680.
- ATP + Formate + Tetrahydrofolate => ADP + Phosphate + 10-Formyltetrahydrofolate in the cytosol. Formate:tetrahydrofolate ligase (ADP-forming) (EC 6.3.4.3), no gene assigned.

Subsystem: One carbon pool by folate